Cardiolipin Biosynthesis CL(8:0/8:0/14:0/i-16:0) (SMP0345595)

Organism: Mus musculus
Category: Metabolite Pathway / Metabolic

Summary
Cardiolipin (CL) is an important component of the inner mitochondrial membrane where it constitutes about 20% of the total lipid composition. It is essential for the optimal function of numerous enzymes that are involved in mitochondrial energy metabolism (Wikipedia). Cardiolipin biosynthesis occurs mainly in the mitochondria, but there also exists an alternative synthesis route for CDP-diacylglycerol that takes place in the endoplasmic reticulum. This second route may supplement this pathway. All membrane-localized enzymes are coloured dark green in the image. First, dihydroxyacetone phosphate (or glycerone phosphate) from glycolysis is used by the cytosolic enzyme glycerol-3-phosphate dehydrogenase [NAD(+)] to synthesize sn-glycerol 3-phosphate. Second, the mitochondrial outer membrane enzyme glycerol-3-phosphate acyltransferase esterifies an acyl-group to the sn-1 position of sn-glycerol 3-phosphate to form 1-acyl-sn-glycerol 3-phosphate (lysophosphatidic acid or LPA). Third, the enzyme 1-acyl-sn-glycerol-3-phosphate acyltransferase converts LPA into phosphatidic acid (PA or 1,2-diacyl-sn-glycerol 3-phosphate) by esterifying an acyl-group to the sn-2 position of the glycerol backbone. PA is then transferred to the inner mitochondrial membrane to continue cardiolipin synthesis. Fourth, magnesium-dependent phosphatidate cytidylyltransferase catalyzes the conversion of PA into CDP-diacylglycerol. Fifth, CDP-diacylglycerol--glycerol-3-phosphate 3-phosphatidyltransferase synthesizes phosphatidylglycerophosphate (PGP). Sixth, phosphatidylglycerophosphatase and protein-tyrosine phosphatase dephosphorylates PGP to form phosphatidylglycerol (PG). Last, cardiolipin synthase catalyzes the synthesis of cardiolipin by transferring a phosphatidyl group from a second CDP-diacylglycerol to PG. It requires a divalent metal cation cofactor.

References
PMID 3027100, PMID 3755721, PMID 3015943, PMID 1721057, PMID 16682971, PMID 16141072